# Sulfur relay system - Glutamicibacter sp. M10
KEGG pathway glm04122
Organism: Glutamicibacter sp. M10 (Prokaryotes > Bacteria > Actinomycetota > Glutamicibacter)
The steps and any description are KEGG's general ones. This genome's genes are matched to them by orthology.
Only part of this genome's gene assignments is listed here.
Class: Genetic Information Processing > Folding, sorting and degradation

Genes:
* mnmA (N6V40_09125): tRNA-uridine 2-sulfurtransferase [K00566; EC 2.8.1.13]
* thiS (N6V40_08725): sulfur carrier protein [K03154]
* moaC (N6V40_00470): cyclic pyranopterin monophosphate synthase [K03637; EC 4.6.1.17]
* moaA (N6V40_00420): GTP 3',8-cyclase [K03639; EC 4.1.99.22]
